1673725.3 (emmamglass/ProbioticsAndWomensHealth): Transport
Organism: Peptoniphilus lacydonensis
45 reactions.
The model file names no subsystems; reactions are grouped by the subsystem or pathway that their identifiers have in BiGG, VMH, KEGG or MetaCyc, so a group may be only a fragment of its pathway.

- 2 H+ [extracellular] + 2 L-Leucine [extracellular] <=> 2 L-Leucine [cytosol] + 2 H+ [cytosol]. Cotransport of L-leucine and H+, no gene assigned.
- Sulfate [extracellular] + H+ [extracellular] <=> Sulfate [cytosol] + H+ [cytosol]. sulfate transport in via proton symport (EC 2.A.53.-.-), no gene assigned.
- Sulfate [extracellular] + 2 Na+ [extracellular] <=> Sulfate [cytosol] + 2 Na+ [cytosol]. sulfate transport via sodium symport, no gene assigned.
- L-Valine [extracellular] + H2O [extracellular] + ATP [cytosol] => L-Valine [cytosol] + ADP [cytosol] + Phosphate [cytosol] + H+ [cytosol]. Nonpolar-Amino-Acid-Transporting Atpase (EC 3.6.3.22), no gene assigned.
- Citrulline [extracellular] <=> Citrulline [cytosol]. TRANS-RXN-227.cm, no gene assigned.
- Ca2+ [extracellular] <=> Ca2+ [cytosol]. calcium (Ca+2) transport via diffusion (extracellular to periplasm), no gene assigned.
- Nitrite [extracellular] + 3 Ubiquinol-8 [extracellular] + H+ [extracellular] => 3 Ubiquinone-8 [cytosol] + 2 H2O [cytosol] + NH3 [cytosol]. nitrite Reductase (Ubiquinole-8, periplasm), no gene assigned.
- 2 L-Methionine [extracellular] + 2 H+ [extracellular] <=> 2 L-Methionine [cytosol] + 2 H+ [cytosol]. Cotransport of L-methionine and H+, no gene assigned.
- Succinate [extracellular] + 3 H+ [extracellular] <=> Succinate [cytosol] + 3 H+ [cytosol]. Succintate transport via proton symport (3 H), no gene assigned.
- Nicotinamide [extracellular] <=> Nicotinamide [cytosol]. Nicotinamide acid uptake, no gene assigned.
- L-Tryptophan [extracellular] <=> L-Tryptophan [cytosol]. tryptophan uptake, no gene assigned.
- BIOT [extracellular] <=> BIOT [cytosol]. TRANS-RXN0-240.cp, no gene assigned.
- Co2+ [extracellular] <=> Co2+ [cytosol]. cobalt (Co+2) transport via diffusion (extracellular to periplasm), no gene assigned.
- Inosine [extracellular] <=> Inosine [cytosol]. inosine transport via diffusion (extracellular to periplasm), no gene assigned.
- 2 Phosphate [extracellular] + D-mannose-6-phosphate [extracellular] <=> D-mannose-6-phosphate [cytosol] + 2 Phosphate [cytosol]. Mannose-6-phosphate transport via phosphate antiport (periplasm), no gene assigned.
- D-mannose-6-phosphate [extracellular] + H+ [extracellular] <=> H+ [cytosol] + D-mannose-6-phosphate [cytosol]. MAN6P transport in/out via proton symport, no gene assigned.
- 2 NADPH [cytosol] + O2 [cytosol] + 14 H+ [cytosol] => 2 H2O [extracellular] + 2 NADP [cytosol] + 12 H+ [extracellular]. Light_rxn_1, no gene assigned.
- Thyminose [extracellular] <=> Thyminose [cytosol]. Trans-Rxnavi-26433.Ce.Brachyexp.2-Deoxyribose_2-Deoxyribose, no gene assigned.
- 2 H+ [extracellular] + 2 L-Cysteine [extracellular] <=> 2 H+ [cytosol] + 2 L-Cysteine [cytosol]. Cotransport of L-cysteine and H+, no gene assigned.
- Formate [extracellular] + Oxalate [extracellular] <=> Formate [cytosol] + Oxalate [cytosol]. TRANS-RXN-213.ce, no gene assigned.
- Oxalate [extracellular] + 2 H+ [extracellular] <=> 2 H+ [cytosol] + Oxalate [cytosol]. Oxalate transport via proton symport, no gene assigned.
- 2 L-Phenylalanine [extracellular] + 2 H+ [extracellular] <=> 2 L-Phenylalanine [cytosol] + 2 H+ [cytosol]. Cotransport of L-phenylalanine and H+, no gene assigned.
- Adenosine [extracellular] <=> Adenosine [cytosol]. adenosine transport via diffusion (extracellular to periplasm), no gene assigned.
- Thiamin [extracellular] <=> Thiamin [cytosol]. Thiamine transport via diffusion (extracellular to periplasm), no gene assigned.
- L-Proline [extracellular] <=> L-Proline [cytosol]. L-proline transport via diffusion (extracellular to periplasm), no gene assigned.
- Mg [extracellular] <=> Mg [cytosol]. magnesium transport in/out via permease (no H+) (EC 1.A.35.-.-), no gene assigned.
- H2O [cytosol] + ATP [cytosol] + Pyridoxol [extracellular] => Pyridoxol [cytosol] + ADP [cytosol] + Phosphate [cytosol] + H+ [cytosol]. Pyridoxine active transporter, no gene assigned.
- L-Tyrosine [extracellular] <=> L-Tyrosine [cytosol]. L-tyrosine transport via diffusion (extracellular to periplasm), no gene assigned.
- Riboflavin [extracellular] <=> Riboflavin [cytosol]. Riboflavin permease, no gene assigned.
- Deoxycytidine [extracellular] <=> Deoxycytidine [cytosol]. deoxycytidine transport via diffusion (extracellular to periplasm), no gene assigned.
- 2 L-Histidine [extracellular] + 2 H+ [extracellular] <=> 2 H+ [cytosol] + 2 L-Histidine [cytosol]. Cotransport of L-histidine and H+, no gene assigned.
- Trithionate [extracellular] + Ubiquinol-8 [extracellular] <=> Sulfite [cytosol] + H2S2O3 [cytosol] + Ubiquinone-8 [cytosol]. Trithionate Reductase, no gene assigned.
- 2 Cl- [extracellular] + H+ [extracellular] <=> H+ [cytosol] + 2 Cl- [cytosol]. Chloride/Proton Antiport, no gene assigned.
- Mn2+ [extracellular] + H2O [extracellular] + ATP [cytosol] <=> Mn2+ [cytosol] + ADP [cytosol] + Phosphate [cytosol] + H+ [cytosol]. Abc-Type Manganese Permease Complex (EC 3.6.3.35, 3.A.1.15.-, 7.2.2.c), no gene assigned.
- Folate [extracellular] <=> Folate [cytosol]. Folate Transport (Plasma Membrane), no gene assigned.
- 2 L-Alanine [extracellular] + 2 H+ [extracellular] <=> 2 L-Alanine [cytosol] + 2 H+ [cytosol]. Cotransport of L-alanine and H+, no gene assigned.
- L-Isoleucine [extracellular] + H2O [extracellular] + ATP [cytosol] => ADP [cytosol] + Phosphate [cytosol] + H+ [cytosol] + L-Isoleucine [cytosol]. Nonpolar-Amino-Acid-Transporting Atpase (EC 3.6.3.22), no gene assigned.
- L-Arginine [extracellular] + L-Glutamine [extracellular] <=> L-Arginine [cytosol] + L-Glutamine [cytosol]. sodium independent glutamine/arginine exchange, no gene assigned.
- L-Lysine [extracellular] + H2O [extracellular] + ATP [cytosol] => ADP [cytosol] + Phosphate [cytosol] + L-Lysine [cytosol] + H+ [cytosol]. Atp Phosphohydrolase (Polar-Amino-Acid-Importing) (EC 3.6.3.21), no gene assigned.
- D-Glucose [extracellular] + Phosphoenolpyruvate [cytosol] => Pyruvate [cytosol] + D-glucose-6-phosphate [cytosol]. D-Glucose Transport Via Pep:Pyr Pts, no gene assigned.
- L-Threonine [extracellular] <=> L-Threonine [cytosol]. L-threonine transport via diffusion (extracellular to periplasm), no gene assigned.
- 2 L-Serine [extracellular] + 2 H+ [extracellular] <=> 2 L-Serine [cytosol] + 2 H+ [cytosol]. Cotransport of L-serine and H+, no gene assigned.
- L-Glutamate [extracellular] + L-Aspartate [extracellular] <=> L-Glutamate [cytosol] + L-Aspartate [cytosol]. aspartate-glutamate peroxisomal shuttle, no gene assigned.
- H+ [extracellular] + L-Asparagine [extracellular] <=> H+ [cytosol] + L-Asparagine [cytosol]. Trans-Rxnbwi-115637.Ce.Maizeexp.Asn_Asn, no gene assigned.
- 2 Glycine [extracellular] + 2 H+ [extracellular] <=> 2 Glycine [cytosol] + 2 H+ [cytosol]. Cotransport of L-glycine and H+, no gene assigned.